One subsystem of SRR9206100.asm1 (Gibbons-Lab/2021_microbiome_course_data), a genome-scale metabolic model of an organism or community that the file does not name: 18 reactions and 21 genes.
The model file names no subsystems; reactions are grouped by the subsystem or pathway that their identifiers have in BiGG, VMH, KEGG or MetaCyc, so a group may be only a fragment of its pathway.

1. Alkaline phosphatase (Dihydroneopterin)
   2-Amino-4-hydroxy-6-(erythro-1,2,3-trihydroxypropyl)dihydropteridine triphosphate + 3 H2O => Dihydroneopterin + 2 H+ + 3 Phosphate  (cytosol)
   Genes: k141_117_5

2. GTP cyclohydrolase II
   GTP + 3 H2O => 2 5 Diamino 6 hydroxy 4 5 phosphoribosylamino pyrimidine + Formate + 2 H+ + Diphosphate  (cytosol)
   Genes: k141_31_70

3. ATP:GTP 3'-diphosphotransferase, EC 2.7.6.5
   ATP + GTP => AMP + Guanosine 3'-diphosphate 5'-triphosphate + H+  (cytosol)
   Genes: k141_66_28
   Rhea 22088, 22089; KEGG R00429; MetaNetX MNXR100457

4. Nicotinamide ribonucleotide phosphohydrolase
   H2O + NMN => Phosphate + N Ribosylnicotinamide  (cytosol)
   Genes: k141_110_86

5. Purine-nucleoside phosphorylase
   Phosphate + N Ribosylnicotinamide <=> Nicotinamide + Alpha-D-Ribose 1-phosphate + H+  (cytosol)
   Genes: k141_59_84

6. Nucleotide phosphatase
   Nicotinate D-ribonucleoside + Phosphate <=> Nicotinate + Alpha-D-Ribose 1-phosphate + H+  (cytosol)
   Genes: k141_59_84

7. Pantothenate synthase
   Beta-Alanine + ATP + (R)-Pantoate => AMP + (R)-Pantothenate + Diphosphate + H+  (cytosol)
   Genes: k141_42_85

8. Phosphopantothenate-cysteine ligase
   D-4'-Phosphopantothenate + CTP + L-Cysteine => N-((R)-4-Phosphopantothenoyl)-L-cysteine + CMP + Diphosphate + H+  (cytosol)
   Genes: k141_101_82

9. Riboflavin synthase
   4-(1-D-Ribitylamino)-5-aminouracil + 3,4-dihydroxy-2-butanone 4-phosphate => 6,7-Dimethyl-8-(1-D-ribityl)lumazine + 2 H2O + Phosphate  (cytosol)
   Genes: k141_110_39

10. Staphyloferrin A Mediated Iron Acquisition
   Fe2+ + Staphyloferrin A <=> Iron bound extracellular staphyloferrin A  (extracellular space)
   Genes: k141_142_7

11. Staphyloferrin B Mediated Iron Acquisition
   Fe2+ + Staphyloferrin B <=> Iron bound extracellular staphyloferrin B  (extracellular space)
   Genes: k141_142_7

12. Superoxide dismutase
   2 Superoxide anion + 2 H+ => Hydrogen peroxide + O2  (cytosol)
   Genes: k141_70_20

13. Hydrogen peroxide reductase (thioredoxin), EC 1.11.1.15, 1.11.1.16
   Hydrogen peroxide + Reduced thioredoxin => 2 H2O + Oxidized thioredoxin  (cytosol)
   Genes: k141_31_78 or k141_59_71 or k141_73_21 or (k141_31_78 and k141_59_71) or (k141_57_21 and k141_73_21) or (k141_59_71 and k141_66_25) or (k141_59_71 and k141_73_21) or (k141_59_71 and k141_73_20 and k141_73_21)
   MetaNetX MNXR104815

14. Glycine-cleavage complex
   GcvH N6-(lipoyl)lysine + Glycine + H+ => CO2 + S-Aminomethyldihydrolipoylprotein (gcvH)  (cytosol)
   Genes: k141_101_74 and k141_110_84

15. Glycine cleavage complex
   S-Aminomethyldihydrolipoylprotein (gcvH) + 5,6,7,8-Tetrahydrofolate => Dihydrolipolprotein (gcvH) + 5,10-Methylenetetrahydrofolate + Ammonium  (cytosol)
   Genes: k141_101_74 and k141_127_38

16. Glycine-cleavage complex
   Dihydrolipolprotein (gcvH) + NAD+ <=> GcvH N6-(lipoyl)lysine + H+ + NADH  (cytosol)
   Genes: k141_101_74 and k141_31_96

17. GcvH-L complex ADP ribosylation
   N-Lipoyl gcvh-L protein + NAD+ => N-Lipoyl ADP-ribose gcvh-L protein + Nicotinamide  (cytosol)
   Genes: k141_141_5

18. GcvH-L complex reverse ADP ribosylation
   N-Lipoyl ADP-ribose gcvh-L protein + H2O => ADPribose + N-Lipoyl gcvh-L protein + H+  (cytosol)

Genes: k141_117_5, k141_101_74, k141_110_84, k141_127_38, k141_31_96, k141_141_5, k141_31_70, k141_66_28, k141_110_86, k141_59_84, k141_42_85, k141_101_82, k141_110_39, k141_142_7, k141_70_20, k141_31_78, k141_59_71, k141_73_21, k141_57_21, k141_66_25, k141_73_20

Subsystem: Cofactor and Prosthetic Group Metabolism